1737424.61 (emmamglass/ProbioticsAndWomensHealth): Fatty Acid Degradation
Organism: Blautia massiliensis (ex Durand et al. 2017)
6 reactions and 7 genes.
The model file names no subsystems; reactions are grouped by the subsystem or pathway that their identifiers have in BiGG, VMH, KEGG or MetaCyc, so a group may be only a fragment of its pathway.
Gene identifiers with a prefix, such as fnu:FN1424, appear to be sequence matches in KEGG and can belong to other species.

reaction | equation | compartment | EC | gene rule | PMID
rxn31412_c: Butanoyl-CoA:oxygen 2-oxidoreductase | Butyryl-CoA + FAD <=> Crotonyl-CoA + FADH2 | cytosol | 1.3.3.6, 1.3.8.1, 1.3.99.- | fnu:FN1424 or dalk:DSCA_58830 | -
rxn05871_c: primary_alcohol:NAD+ oxidoreductase | 1-Alcohol + NAD <=> NADH + H+ + RCHO | cytosol | 1.1.1.1, 1.1.1.71 | blab:EYS05_02015 or blab:EYS05_02125 or bfr:BF1290 or blab:EYS05_08505 | -
rxn15053_c: Aldehyde:NAD+ oxidoreductase | RCHO + H2O + NAD <=> Fatty acid + NADH + 2 H+ | cytosol | 1.2.1.3, 1.2.1.5 | rum:CK1_37570 | -
rxn31441_c: Lauroyl-CoA:(acceptor) 2,3-oxidoreductase | (2E)-Dodecenoyl-CoA + FADH2 => Lauroyl-CoA + FAD | cytosol | 1.3.3.6, 1.3.99.-, 1.3.99.13 | dalk:DSCA_58830 | -
rxn31439_c: Octanoyl-CoA:oxygen 2-oxidoreductase | (2E)-Octenoyl-CoA + FADH2 => Octanoyl-CoA + FAD | cytosol | 1.3.3.6, 1.3.99.-, 1.3.99.13 | dalk:DSCA_58830 | -
rxn31451_c: Decanoyl-CoA:(acceptor) 2,3-oxidoreductase | (2E)-Decenoyl-CoA + FADH2 => Decanoyl-CoA + FAD | cytosol | 1.3.3.6, 1.3.99.-, 1.3.99.13 | dalk:DSCA_58830 | -